A KEGG organism pathway
Organism: Haliscomenobacter hydrossis (Prokaryotes > Bacteria > Bacteroidota > Haliscomenobacter) (part 2 of 3)
Derived from the reference map by orthology, which does not show that the pathway is active here.

Reaction sequence 18 (genes listed for only part of it)
(4) Starch <=> Maltodextrin. Starch + n H2O <=> (n+1) Maltodextrin (R11261, EC 3.2.1.68). Catalysed by isoamylase: Halhy_2200.
(5) Maltodextrin <=> 1-alpha-D-[(1->4)-alpha-D-Glucosyl](n-1)-alpha-D-glucopyranoside. Reaction R01824. No gene is listed for this step.
(6) 1-alpha-D-[(1->4)-alpha-D-Glucosyl](n-1)-alpha-D-glucopyranoside <=> alpha,alpha-Trehalose. Reaction R11256. No gene is listed for this step.

Reaction sequence 19 (genes listed for only part of it)
(1) Ammonia <=> L-Glutamine. ATP + L-Glutamate + Ammonia <=> ADP + Orthophosphate + L-Glutamine (R00253, EC 6.3.1.2). Catalysed by glutamine synthetase: Halhy_0403, Halhy_4849.
(2) L-Glutamine <=> Carbamoyl phosphate. 2 ATP + L-Glutamine + HCO3- + H2O <=> 2 ADP + Orthophosphate + L-Glutamate + Carbamoyl phosphate (R00575, EC 6.3.5.5). Catalysed by carbamoyl-phosphate synthase large subunit: Halhy_3611; carbamoyl-phosphate synthase small subunit: Halhy_4776.
(3) Carbamoyl phosphate <=> L-Citrulline. Reaction R01398. No gene is listed for this step.
(4) L-Citrulline <=> N-(L-Arginino)succinate. ATP + L-Citrulline + L-Aspartate <=> AMP + Diphosphate + N-(L-Arginino)succinate (R01954, EC 6.3.4.5). Catalysed by argininosuccinate synthase: Halhy_4191.
(5) N-(L-Arginino)succinate <=> L-Arginine. N-(L-Arginino)succinate <=> Fumarate + L-Arginine (R01086, EC 4.3.2.1). Catalysed by argininosuccinate lyase: Halhy_2040.
(6) L-Arginine <=> CO2 + Ammonia. Reaction R13308. No gene is listed for this step.

Reaction sequence 20
(1) Chorismate <=> Prephenate (R01715, EC 5.4.99.5). Catalysed by chorismate mutase: Halhy_0625.
(2) Prephenate <=> Phenylpyruvate. Prephenate <=> Phenylpyruvate + H2O + CO2 (R01373, EC 4.2.1.51). Catalysed by prephenate dehydratase: Halhy_0622.
(3) Phenylpyruvate <=> L-Phenylalanine. L-Phenylalanine + 2-Oxoglutarate <=> Phenylpyruvate + L-Glutamate (R00694, EC 2.6.1.1, 2.6.1.9). Catalysed by aspartate aminotransferase: Halhy_0199, Halhy_6152; histidinol-phosphate aminotransferase: Halhy_3197, Halhy_3419, Halhy_5011.

Reaction sequence 21 (genes listed for only part of it)
(1) Lycopene <=> delta-Carotene. Reaction R06963. No gene is listed for this step.
(2) delta-Carotene <=> alpha-Carotene (R06962, EC 5.5.1.19). Catalysed by lycopene beta-cyclase: Halhy_1747.
(3) alpha-Carotene <=> Zeinoxanthin. alpha-Carotene + 2 Reduced ferredoxin + H+ + Oxygen <=> Zeinoxanthin + 2 Oxidized ferredoxin + H2O (R07530, EC 1.14.15.24). Catalysed by beta-carotene 3-hydroxylase: Halhy_4786.
(4) Zeinoxanthin <=> Lutein. Reaction R07531. No gene is listed for this step.

Further reactions
* Delta7-Avenasterol <=> 5-Dehydroavenasterol. Delta7-Avenasterol + 2 Ferrocytochrome b5 + Oxygen + 2 H+ <=> 5-Dehydroavenasterol + 2 Ferricytochrome b5 + 2 H2O (R07486, EC 1.14.19.20). Catalysed by Delta7-sterol 5-desaturase: Halhy_4865.
* Episterol <=> 5-Dehydroepisterol. Episterol + 2 Ferrocytochrome b5 + Oxygen + 2 H+ <=> 5-Dehydroepisterol + 2 Ferricytochrome b5 + 2 H2O (R07491, EC 1.14.19.20). Catalysed by Delta7-sterol 5-desaturase: Halhy_4865.
* 7,9,12-Octaketide intermediate 3 <=> Octaketide bicyclic intermediate. 7,9,12-Octaketide intermediate 3 <=> Octaketide bicyclic intermediate + H2O (R09305, EC 4.-.-.-). Catalysed by cyclase: Halhy_0402.
* 3-Oxo-OPC8-CoA <=> OPC6-CoA. OPC6-CoA + Acetyl-CoA <=> CoA + 3-Oxo-OPC8-CoA (R07891, EC 2.3.1.16). Catalysed by acetyl-CoA acyltransferase: Halhy_5377.
* 3-Oxo-OPC6-CoA <=> OPC4-CoA. OPC4-CoA + Acetyl-CoA <=> CoA + 3-Oxo-OPC6-CoA (R07895, EC 2.3.1.16). Catalysed by acetyl-CoA acyltransferase: Halhy_5377.
* 3-Oxo-OPC4-CoA <=> (+)-7-Isojasmonic acid CoA. (+)-7-Isojasmonic acid CoA + Acetyl-CoA <=> CoA + 3-Oxo-OPC4-CoA (R07899, EC 2.3.1.16). Catalysed by acetyl-CoA acyltransferase: Halhy_5377.
* 2,3-Dimethyl-5-phytylquinol <=> gamma-Tocopherol (R07502, EC 5.5.1.24). Catalysed by tocopherol cyclase: Halhy_2751.
* 2-Methyl-6-phytylquinol <=> delta-Tocopherol (R07503, EC 5.5.1.24). Catalysed by tocopherol cyclase: Halhy_2751.
* 6-Geranylgeranyl-2,3-dimethylbenzene-1,4-diol <=> gamma-Tocotrienol. gamma-Tocotrienol <=> 6-Geranylgeranyl-2,3-dimethylbenzene-1,4-diol (R10624, EC 5.5.1.24). Catalysed by tocopherol cyclase: Halhy_2751.
* 6-Geranylgeranyl-2-methylbenzene-1,4-diol <=> delta-Tocotrienol. delta-Tocotrienol <=> 6-Geranylgeranyl-2-methylbenzene-1,4-diol (R10623, EC 5.5.1.24). Catalysed by tocopherol cyclase: Halhy_2751.
* (S)-3-Hydroxy-3-methylglutaryl-CoA <=> (R)-Mevalonate. (R)-Mevalonate + CoA + 2 NAD+ <=> (S)-3-Hydroxy-3-methylglutaryl-CoA + 2 NADH + 2 H+ (R02081, EC 1.1.1.88). Catalysed by hydroxymethylglutaryl-CoA reductase: Halhy_4185.
* trans-Anhydromevalonate 5-phosphate <=> Isopentenyl phosphate. trans-Anhydromevalonate 5-phosphate <=> Isopentenyl phosphate + CO2 (R12895, EC 4.1.1.126). Catalysed by flavin prenyltransferase: Halhy_5366.
* 5-Methylphenazine-1-carboxylate <=> Pyocyanine. 5-Methylphenazine-1-carboxylate + NADH + Oxygen <=> Pyocyanine + NAD+ + CO2 + H2O (R11346, EC 1.14.13.218). Catalysed by 5-methylphenazine-1-carboxylate 1-monooxygenase: Halhy_0467.
* 1,4-Dihydroxy-2-naphthoyl-CoA <=> 1,4-Dihydroxy-2-naphthoate. 1,4-Dihydroxy-2-naphthoyl-CoA + H2O <=> 1,4-Dihydroxy-2-naphthoate + CoA (R07262, EC 3.1.2.28). Catalysed by 1,4-dihydroxy-2-naphthoyl-CoA hydrolase: Halhy_5831.
* Hydrogen peroxide <=> Oxygen. 2 Hydrogen peroxide <=> Oxygen + 2 H2O (R00009, EC 1.11.1.6). Catalysed by catalase: Halhy_5666.
* Glyoxylate + L-Glutamate <=> 2-Oxoglutarate + Glycine. Glycine + 2-Oxoglutarate <=> Glyoxylate + L-Glutamate (R00372, EC 2.6.1.44). Catalysed by alanine-glyoxylate transaminase / (R)-3-amino-2-methylpropionate-pyruvate transaminase: Halhy_3357.
* Glycine <=> L-Serine. 5,10-Methylenetetrahydrofolate + Glycine + H2O <=> Tetrahydrofolate + L-Serine (R00945, EC 2.1.2.1). Catalysed by glycine hydroxymethyltransferase: Halhy_2715.
* Hydroxypyruvate <=> D-Glycerate. D-Glycerate + NAD+ <=> Hydroxypyruvate + NADH + H+ (R01388, EC 1.1.1.29). Catalysed by glycerate dehydrogenase: Halhy_6218.
* Glycine <=> Ammonia. Glycine + Tetrahydrofolate + NAD+ <=> 5,10-Methylenetetrahydrofolate + Ammonia + CO2 + NADH + H+ (R01221, EC 1.4.1.27). Catalysed by glycine cleavage system P protein (glycine dehydrogenase): Halhy_0419; dihydrolipoyl dehydrogenase: Halhy_3353, Halhy_5879; glycine cleavage system T protein (aminomethyltransferase): Halhy_3617; glycine cleavage system H protein: Halhy_2000.
* Demethylmenaquinol <=> Menaquinol. Demethylmenaquinol + S-Adenosyl-L-methionine <=> Menaquinol + S-Adenosyl-L-homocysteine (R09736, EC 2.1.1.163). Catalysed by demethylmenaquinone methyltransferase / 2-methoxy-6-polyprenyl-1,4-benzoquinol methylase: Halhy_6314.
* 4-Hydroxybenzoate + all-trans-Polyprenyl diphosphate <=> 4-Hydroxy-3-polyprenylbenzoate. all-trans-Polyprenyl diphosphate + 4-Hydroxybenzoate <=> 4-Hydroxy-3-polyprenylbenzoate + Diphosphate (R05000, EC 2.5.1.39). Catalysed by 4-hydroxybenzoate polyprenyltransferase: Halhy_5398.
* 4-Hydroxy-3-polyprenylbenzoate <=> 2-Polyprenylphenol. 2-Polyprenylphenol + CO2 <=> 4-Hydroxy-3-polyprenylbenzoate (R04985, EC 4.1.1.98). Catalysed by 4-hydroxy-3-polyprenylbenzoate decarboxylase: Halhy_4867; flavin prenyltransferase: Halhy_5366.
* 2-Methoxy-6-all-trans-polyprenyl-1,4-benzoquinol <=> 5-Methoxy-2-methyl-3-(all-trans-polyprenyl)benzene-1,4-diol. S-Adenosyl-L-methionine + 2-Methoxy-6-all-trans-polyprenyl-1,4-benzoquinol <=> S-Adenosyl-L-homocysteine + 5-Methoxy-2-methyl-3-(all-trans-polyprenyl)benzene-1,4-diol (R09737, EC 2.1.1.201). Catalysed by demethylmenaquinone methyltransferase / 2-methoxy-6-polyprenyl-1,4-benzoquinol methylase: Halhy_6314.
* D-Fructose 6-phosphate <=> D-Mannose 6-phosphate. D-Mannose 6-phosphate <=> D-Fructose 6-phosphate (R00772, EC 5.3.1.8). Catalysed by mannose-6-phosphate isomerase: Halhy_4837.
* D-Mannose 6-phosphate <=> D-Mannose 1-phosphate (R01818, EC 5.4.2.8). Catalysed by phosphomannomutase: Halhy_5806.
* D-Mannose 1-phosphate <=> GDP-mannose. GTP + D-Mannose 1-phosphate <=> Diphosphate + GDP-mannose (R00885, EC 2.7.7.13). Catalysed by mannose-1-phosphate guanylyltransferase: Halhy_3479; mannose-1-phosphate guanylyltransferase: Halhy_3694.
* Anthraniloyl-CoA <=> 2-Methylquinolin-4-ol. Anthraniloyl-CoA + 2 Malonyl-CoA <=> 2-Methylquinolin-4-ol + 3 CO2 + 3 CoA (R12049, EC 2.3.1.-). Catalysed by acyl carrier protein: Halhy_1464, Halhy_2559.
* Indoleglycerol phosphate <=> Indole. Indoleglycerol phosphate <=> Indole + D-Glyceraldehyde 3-phosphate (R02340, EC 4.2.1.20). Catalysed by tryptophan synthase alpha chain: Halhy_4989; tryptophan synthase beta chain: Halhy_4990; tryptophan synthase beta chain: Halhy_2938.
* L-Methionine <=> S-Adenosyl-L-methionine. Orthophosphate + Diphosphate + S-Adenosyl-L-methionine <=> ATP + L-Methionine + H2O (R00177, EC 2.5.1.6). Catalysed by S-adenosylmethionine synthetase: Halhy_4474.
* L-Tryptophan <=> Tryptamine. L-Tryptophan <=> Tryptamine + CO2 (R00685, EC 4.1.1.105, 4.1.1.28). Catalysed by aromatic-L-amino-acid/L-tryptophan decarboxylase: Halhy_4269.
* L-Serine <=> O-Acetyl-L-serine. L-Serine + Acetyl-CoA <=> O-Acetyl-L-serine + CoA (R00586, EC 2.3.1.30). Catalysed by serine O-acetyltransferase: Halhy_2423.
* Canthaxanthin <=> Phoenicoxanthin. Canthaxanthin + 2 Reduced ferredoxin + H+ + Oxygen <=> Phoenicoxanthin + 2 Oxidized ferredoxin + H2O (R07568, EC 1.14.15.24). Catalysed by beta-carotene 3-hydroxylase: Halhy_4786.
* Phoenicoxanthin <=> Astaxanthin. Phoenicoxanthin + 2 Reduced ferredoxin + H+ + Oxygen <=> Astaxanthin + 2 Oxidized ferredoxin + H2O (R07572, EC 1.14.15.24). Catalysed by beta-carotene 3-hydroxylase: Halhy_4786.
* L-Arogenate <=> L-Phenylalanine. L-Arogenate <=> L-Phenylalanine + H2O + CO2 (R00691, EC 4.2.1.51). Catalysed by prephenate dehydratase: Halhy_0622.
* L-Histidine => Hercynine. L-Histidine + 3 S-Adenosyl-L-methionine + H+ <=> Hercynine + 3 S-Adenosyl-L-homocysteine (R01169, EC 2.1.1.44). Catalysed by L-histidine Nalpha-methyltransferase: Halhy_2585.
* trans,trans-Farnesyl diphosphate <=> di-trans,poly-cis-Undecaprenyl diphosphate. trans,trans-Farnesyl diphosphate + 8 Isopentenyl diphosphate <=> di-trans,poly-cis-Undecaprenyl diphosphate + 8 Diphosphate (R06447, EC 2.5.1.31). Catalysed by undecaprenyl diphosphate synthase: Halhy_2492.
* trans,trans-Farnesyl diphosphate <=> all-trans-Octaprenyl diphosphate. trans,trans-Farnesyl diphosphate + 5 Isopentenyl diphosphate <=> all-trans-Octaprenyl diphosphate + 5 Diphosphate (R09248, EC 2.5.1.90). Catalysed by octaprenyl-diphosphate synthase: Halhy_2713.
* Acyl-carrier protein + Malonyl-CoA <=> Malonyl-[acyl-carrier protein]. Malonyl-CoA + Acyl-carrier protein <=> CoA + Malonyl-[acyl-carrier protein] (R01626, EC 2.3.1.39). Catalysed by [acyl-carrier-protein] S-malonyltransferase: Halhy_1086.
* Acetyl-CoA <=> Malonyl-CoA. ATP + Acetyl-CoA + HCO3- <=> ADP + Orthophosphate + Malonyl-CoA (R00742, EC 6.4.1.2). Catalysed by acetyl-CoA carboxylase, biotin carboxylase subunit: Halhy_2515; acetyl-CoA carboxylase carboxyl transferase subunit alpha: Halhy_3770; acetyl-CoA carboxylase carboxyl transferase subunit beta: Halhy_5629; acetyl-CoA carboxylase biotin carboxyl carrier protein: Halhy_2516.
* Acetaldehyde <=> Acetate. Acetaldehyde + NAD+ + H2O <=> Acetate + NADH + H+ (R00710, EC 1.2.1.3). Catalysed by aldehyde dehydrogenase (NAD+): Halhy_4468.
* Acetate <=> Acetyl-CoA. ATP + Acetate + CoA <=> AMP + Diphosphate + Acetyl-CoA (R00235, EC 6.2.1.1). Catalysed by acetyl-CoA synthetase: Halhy_6035.
* Propanoyl-CoA + Acetyl-CoA <=> 2-Methylacetoacetyl-CoA. Propanoyl-CoA + Acetyl-CoA <=> CoA + 2-Methylacetoacetyl-CoA (R00927, EC 2.3.1.16). Catalysed by acetyl-CoA acyltransferase: Halhy_5377.
* cis-beta-D-Glucosyl-2-hydroxycinnamate <=> cis-2-Hydroxycinnamate. cis-beta-D-Glucosyl-2-hydroxycinnamate + H2O <=> cis-2-Hydroxycinnamate + D-Glucose (R04998, EC 3.2.1.21). Catalysed by beta-glucosidase: Halhy_0443, Halhy_1045, Halhy_3927, Halhy_6472; beta-glucosidase: Halhy_4636.
* Malonyl-CoA <=> Dodecanoyl-[acyl-carrier protein]. Malonyl-CoA + Acetyl-CoA <=> Dodecanoyl-[acyl-carrier protein] (R11671). Catalysed by 3-oxoacyl-[acyl-carrier protein] reductase: Halhy_1942, Halhy_2684, Halhy_3738, Halhy_4502; enoyl-[acyl-carrier protein] reductase I: Halhy_4515; [acyl-carrier-protein] S-malonyltransferase: Halhy_1086.
* L-Aspartate <=> Oxaloacetate. L-Aspartate + 2-Oxoglutarate <=> Oxaloacetate + L-Glutamate (R00355, EC 2.6.1.1). Catalysed by aspartate aminotransferase: Halhy_0199, Halhy_6152.
* Pyruvate <=> Phosphoenolpyruvate. ATP + Pyruvate <=> ADP + Phosphoenolpyruvate (R00200, EC 2.7.1.40). Catalysed by pyruvate kinase: Halhy_3007, Halhy_5818.
* Pyruvate <=> Acetyl-CoA. Pyruvate + CoA + NAD+ <=> Acetyl-CoA + CO2 + NADH + H+ (R00209, EC 1.2.1.104). Catalysed by pyruvate dehydrogenase E1 component subunit alpha: Halhy_5564; pyruvate dehydrogenase E1 component subunit beta: Halhy_0067; dihydrolipoyl dehydrogenase: Halhy_3353, Halhy_5879; pyruvate dehydrogenase E2 component (dihydrolipoyllysine-residue acetyltransferase): Halhy_4264.
* Pyruvate <=> Acetyl-CoA. 2 Reduced ferredoxin + Acetyl-CoA + CO2 + 2 H+ <=> 2 Oxidized ferredoxin + Pyruvate + CoA (R01196, EC 1.2.7.1, 1.2.7.11). Catalysed by 2-oxoglutarate/2-oxoacid ferredoxin oxidoreductase subunit alpha: Halhy_3671; 2-oxoglutarate/2-oxoacid ferredoxin oxidoreductase subunit beta: Halhy_3672; pyruvate-ferredoxin/flavodoxin oxidoreductase: Halhy_6513.
* Oxaloacetate <=> Phosphoenolpyruvate. GTP + Oxaloacetate <=> GDP + Phosphoenolpyruvate + CO2 (R00431, EC 4.1.1.32). Catalysed by phosphoenolpyruvate carboxykinase (GTP): Halhy_2322.
* Oxaloacetate <=> Phosphoenolpyruvate. ITP + Oxaloacetate <=> IDP + Phosphoenolpyruvate + CO2 (R00726, EC 4.1.1.32). Catalysed by phosphoenolpyruvate carboxykinase (GTP): Halhy_2322.
* 4-Coumarate <=> 4-Hydroxystyrene. 4-Coumarate <=> 4-Hydroxystyrene + CO2 (R02952, EC 4.1.1.102). Catalysed by flavin prenyltransferase: Halhy_5366.
* Sinapyl alcohol <=> Syringyl lignin (R03919, EC 1.11.1.21). Catalysed by catalase-peroxidase: Halhy_5095.
* 3,4-Dihydroxy-L-phenylalanine <=> Dopamine. 3,4-Dihydroxy-L-phenylalanine <=> Dopamine + CO2 (R02080, EC 4.1.1.28). Catalysed by aromatic-L-amino-acid/L-tryptophan decarboxylase: Halhy_4269.
* Dopamine <=> 3,4-Dihydroxyphenylacetaldehyde. Dopamine + H2O + Oxygen <=> 3,4-Dihydroxyphenylacetaldehyde + Ammonia + Hydrogen peroxide (R04300, EC 1.4.3.4). Catalysed by monoamine oxidase: Halhy_4666.
* L-Tyrosine <=> 3-(4-Hydroxyphenyl)pyruvate. L-Tyrosine + 2-Oxoglutarate <=> 3-(4-Hydroxyphenyl)pyruvate + L-Glutamate (R00734, EC 2.6.1.1, 2.6.1.9). Catalysed by aspartate aminotransferase: Halhy_0199, Halhy_6152; histidinol-phosphate aminotransferase: Halhy_3197, Halhy_3419, Halhy_5011.
* L-Tyrosine <=> Tyramine. L-Tyrosine <=> Tyramine + CO2 (R00736, EC 4.1.1.28). Catalysed by aromatic-L-amino-acid/L-tryptophan decarboxylase: Halhy_4269.
* Coniferyl alcohol <=> Guaiacyl lignin (R02596, EC 1.11.1.21). Catalysed by catalase-peroxidase: Halhy_5095.
* 4-Coumaryl alcohol <=> p-Hydroxyphenyl lignin (R04007, EC 1.11.1.21). Catalysed by catalase-peroxidase: Halhy_5095.
* all-trans-Neurosporene <=> beta-Zeacarotene (R04801, EC 5.5.1.19). Catalysed by lycopene beta-cyclase: Halhy_1747.
* Dimethylallyl diphosphate <=> tRNA containing 6-isopentenyladenosine. Dimethylallyl diphosphate + tRNA adenine <=> Diphosphate + tRNA containing 6-isopentenyladenosine (R01122, EC 2.5.1.75). Catalysed by tRNA dimethylallyltransferase: Halhy_0275.
* Chorismate <=> 3-[(1-Carboxyvinyl)oxy]benzoate. Chorismate <=> 3-[(1-Carboxyvinyl)oxy]benzoate + H2O (R10666, EC 4.2.1.151). Catalysed by chorismate dehydratase: Halhy_5956.
* 3-[(1-Carboxyvinyl)oxy]benzoate <=> 6-Amino-6-deoxyfutalosine. S-Adenosyl-L-methionine + 3-[(1-Carboxyvinyl)oxy]benzoate + H2O <=> 6-Amino-6-deoxyfutalosine + L-Methionine + HCO3- (R10667, EC 2.5.1.120). Catalysed by aminodeoxyfutalosine synthase: Halhy_5958.
* Dehypoxanthine futalosine <=> Cyclic dehypoxanthine futalosine. Dehypoxanthine futalosine + S-Adenosyl-L-methionine <=> Cyclic dehypoxanthine futalosine + 5'-Deoxyadenosine + L-Methionine (R08588, EC 1.21.98.1). Catalysed by cyclic dehypoxanthinyl futalosine synthase: Halhy_3326.
* Cyclic dehypoxanthine futalosine <=> 1,4-Dihydroxy-6-naphthoate. Cyclic dehypoxanthine futalosine <=> 1,4-Dihydroxy-6-naphthoate + Glycerone (R08589, EC 4.1.99.29). Catalysed by 5,8-dihydroxy-2-naphthoate synthase: Halhy_5876.
* Menaquinone <=> Menaquinol. Menaquinone + H+ + NADH <=> Menaquinol + NAD+ (R02964, EC 1.6.5.2). Catalysed by NAD(P)H dehydrogenase (quinone): Halhy_0888.
* 6-Amino-6-deoxyfutalosine <=> Futalosine. 6-Amino-6-deoxyfutalosine + H2O <=> Futalosine + Ammonia (R10695, EC 3.5.4.40). Catalysed by aminodeoxyfutalosine deaminase: Halhy_2406.
* Futalosine <=> Dehypoxanthine futalosine. Futalosine + H2O <=> Dehypoxanthine futalosine + Hypoxanthine (R08587, EC 3.2.2.26). Catalysed by futalosine hydrolase: Halhy_0301.
* Phenazine-1-carboxylate <=> 1-Hydroxyphenazine. Phenazine-1-carboxylate + NADH + Oxygen + H+ <=> 1-Hydroxyphenazine + NAD+ + CO2 + H2O (R11578, EC 1.14.13.218). Catalysed by 5-methylphenazine-1-carboxylate 1-monooxygenase: Halhy_0467.
* Phylloquinol <=> Phylloquinone. Phylloquinone + NADH + H+ <=> Phylloquinol + NAD+ (R03816, EC 1.6.5.2). Catalysed by NAD(P)H dehydrogenase (quinone): Halhy_0888.
* 2-Oxoglutarate <=> Succinyl-CoA. 2 Reduced ferredoxin + Succinyl-CoA + CO2 + 2 H+ <=> 2 Oxidized ferredoxin + 2-Oxoglutarate + CoA (R01197, EC 1.2.7.11, 1.2.7.3). Catalysed by 2-oxoglutarate/2-oxoacid ferredoxin oxidoreductase subunit alpha: Halhy_3671; 2-oxoglutarate/2-oxoacid ferredoxin oxidoreductase subunit beta: Halhy_3672.
* 2-Oxoglutarate <=> Succinyl-CoA. 2-Oxoglutarate + CoA + NAD+ <=> Succinyl-CoA + CO2 + NADH + H+ (R08549, EC 1.2.1.105). Catalysed by 2-oxoglutarate dehydrogenase E1 component: Halhy_4276; dihydrolipoyl dehydrogenase: Halhy_3353, Halhy_5879; 2-oxoglutarate dehydrogenase E2 component (dihydrolipoamide succinyltransferase): Halhy_3215, Halhy_3578.
* L-Glutamate <=> 2-Oxoglutarate. 2 L-Glutamate + NADP+ <=> L-Glutamine + 2-Oxoglutarate + NADPH + H+ (R00114, EC 1.4.1.13). Catalysed by glutamate synthase (NADPH) large chain: Halhy_1183; glutamate synthase (NADPH) small chain: Halhy_1182.
* L-Glutamate <=> L-Glutamyl 5-phosphate. ATP + L-Glutamate <=> ADP + L-Glutamyl 5-phosphate (R00239, EC 2.7.2.11). Catalysed by glutamate 5-kinase: Halhy_3278.
* N-Acetyl-L-glutamate <=> N-Acetyl-L-glutamate 5-phosphate. ATP + N-Acetyl-L-glutamate <=> ADP + N-Acetyl-L-glutamate 5-phosphate (R02649, EC 2.7.2.8). Catalysed by acetylglutamate kinase: Halhy_2042.
* Links L-2,4-Diaminobutanoate and 1,3-Diaminopropane. L-2,4-Diaminobutanoate <=> 1,3-Diaminopropane + CO2 (R07650, EC 4.1.1.86). Catalysed by L-2,4-diaminobutyrate decarboxylase: Halhy_1329.
* Uroporphyrinogen I <=> Coproporphyrinogen I. Uroporphyrinogen I <=> Coproporphyrinogen I + 4 CO2 (R04972, EC 4.1.1.37). Catalysed by uroporphyrinogen decarboxylase: Halhy_5610.
* Protoporphyrin <=> Magnesium protoporphyrin. ATP + Protoporphyrin + Magnesium cation + H2O <=> ADP + Orthophosphate + Magnesium protoporphyrin + 2 H+ (R03877, EC 6.6.1.1). Catalysed by magnesium chelatase subunit I: Halhy_1028.
* Heme <=> Heme O. Heme + H2O + trans,trans-Farnesyl diphosphate <=> Heme O + Diphosphate (R07411, EC 2.5.1.141). Catalysed by heme o synthase: Halhy_4877.
* Heme O <=> Heme A. Heme O + H2O + 2 Acceptor <=> Heme A + 2 Reduced acceptor (R07412, EC 1.17.99.9). Catalysed by heme a synthase: Halhy_3001.
* 3-Phospho-D-glycerate <=> 3-Phospho-D-glyceroyl phosphate. ATP + 3-Phospho-D-glycerate <=> ADP + 3-Phospho-D-glyceroyl phosphate (R01512, EC 2.7.2.3). Catalysed by phosphoglycerate kinase: Halhy_0661.
* 3-Phospho-D-glycerate <=> 3-Phosphonooxypyruvate. 3-Phospho-D-glycerate + NAD+ <=> 3-Phosphonooxypyruvate + NADH + H+ (R01513, EC 1.1.1.95). Catalysed by D-3-phosphoglycerate dehydrogenase / 2-oxoglutarate reductase: Halhy_2205, Halhy_3615, Halhy_5552.
* L-Serine <=> Pyruvate. L-Serine <=> Pyruvate + Ammonia (R00220, EC 4.3.1.17). Catalysed by L-serine dehydratase: Halhy_0880, Halhy_3951.
* O-Phospho-L-serine <=> 3-Phosphonooxypyruvate. O-Phospho-L-serine + 2-Oxoglutarate <=> 3-Phosphonooxypyruvate + L-Glutamate (R04173, EC 2.6.1.52). Catalysed by phosphoserine aminotransferase: Halhy_3493, Halhy_6497.
* L-Serine <=> L-Cysteine. L-Serine + Hydrogen sulfide <=> L-Cysteine + H2O (R00891, EC 4.2.1.22). Catalysed by cystathionine beta-synthase: Halhy_1607, Halhy_6320.
* L-Serine <=> L-Cystathionine. L-Serine + L-Homocysteine <=> L-Cystathionine + H2O (R01290, EC 4.2.1.22). Catalysed by cystathionine beta-synthase: Halhy_1607, Halhy_6320.
* L-Cystathionine <=> L-Cysteine. L-Cystathionine + H2O <=> L-Cysteine + Ammonia + 2-Oxobutanoate (R01001, EC 4.4.1.1). Catalysed by cystathionine gamma-lyase: Halhy_4317.
* L-Homocysteine <=> L-Methionine. 5-Methyltetrahydrofolate + L-Homocysteine <=> Tetrahydrofolate + L-Methionine (R00946, EC 2.1.1.13). Catalysed by 5-methyltetrahydrofolate--homocysteine methyltransferase: Halhy_2098.
* 2-(2'-Methylthio)ethylmalic acid <=> 3-(2'-Methylthio)ethylmalic acid (R08620, EC 4.2.1.170). Catalysed by 3-isopropylmalate/(R)-2-methylmalate dehydratase large subunit: Halhy_2013.
* 2-Oxo-5-methylthiopentanoic acid <=> Homomethionine. 2-Oxo-5-methylthiopentanoic acid + L-Amino acid <=> Homomethionine + 2-Oxo acid (R08622, EC 2.6.1.-). Catalysed by branched-chain amino acid aminotransferase: Halhy_5627, Halhy_6523.
* L-Homocysteine <=> L-Methionine. 5-Methyltetrahydropteroyltri-L-glutamate + L-Homocysteine <=> Tetrahydropteroyltri-L-glutamate + L-Methionine (R04405, EC 2.1.1.14). Catalysed by 5-methyltetrahydropteroyltriglutamate--homocysteine methyltransferase: Halhy_4313.
* D-Glycerate <=> 2-Phospho-D-glycerate. D-Glycerate + ATP <=> 2-Phospho-D-glycerate + ADP (R08572, EC 2.7.1.165). Catalysed by glycerate 2-kinase: Halhy_0386.
* 2-Phospho-D-glycerate <=> Phosphoenolpyruvate. 2-Phospho-D-glycerate <=> Phosphoenolpyruvate + H2O (R00658, EC 4.2.1.11). Catalysed by enolase 1/2/3: Halhy_4777.
* 2-Phospho-D-glycerate <=> 3-Phospho-D-glycerate (R01518, EC 5.4.2.12). Catalysed by 2,3-bisphosphoglycerate-independent phosphoglycerate mutase: Halhy_3509.
* Ammonia <=> L-Glutamine. L-Glutamine + H2O <=> L-Glutamate + Ammonia (R00256, EC 3.5.1.2, 6.3.5.5). Catalysed by carbamoyl-phosphate synthase large subunit: Halhy_3611; carbamoyl-phosphate synthase small subunit: Halhy_4776; phosphoribosylformylglycinamidine synthase subunit PurQ / glutaminase: Halhy_4319.
* L-Proline <=> (S)-1-Pyrroline-5-carboxylate. L-Proline + NAD+ <=> (S)-1-Pyrroline-5-carboxylate + NADH + H+ (R01248, EC 1.5.1.2). Catalysed by pyrroline-5-carboxylate reductase: Halhy_5049.
* L-Proline <=> (S)-1-Pyrroline-5-carboxylate. L-Proline + NADP+ <=> (S)-1-Pyrroline-5-carboxylate + NADPH + H+ (R01251, EC 1.5.1.2). Catalysed by pyrroline-5-carboxylate reductase: Halhy_5049.
* L-Proline <=> (S)-1-Pyrroline-5-carboxylate. L-Proline + Quinone <=> (S)-1-Pyrroline-5-carboxylate + Hydroquinone (R01253, EC 1.5.5.2). Catalysed by proline dehydrogenase: Halhy_6381.
* ATP + Glycerol <=> ADP + sn-Glycerol 3-phosphate (R00847, EC 2.7.1.30). Catalysed by glycerol kinase: Halhy_5315.
* Links D-Glyceraldehyde and D-Glycerate. D-Glyceraldehyde + NAD+ + H2O <=> D-Glycerate + NADH + H+ (R01752, EC 1.2.1.3). Catalysed by aldehyde dehydrogenase (NAD+): Halhy_4468.
* CDP-diacylglycerol <=> Phosphatidylserine. CDP-diacylglycerol + L-Serine <=> CMP + Phosphatidylserine (R01800, EC 2.7.8.8). Catalysed by CDP-diacylglycerol---serine O-phosphatidyltransferase: Halhy_2947.
* Phosphatidylserine <=> Phosphatidylethanolamine. Phosphatidylserine <=> Phosphatidylethanolamine + CO2 (R02055, EC 4.1.1.65). Catalysed by phosphatidylserine decarboxylase: Halhy_4553.
* Phosphatidate <=> CDP-diacylglycerol. CTP + Phosphatidate <=> Diphosphate + CDP-diacylglycerol (R01799, EC 2.7.7.41). Catalysed by phosphatidate cytidylyltransferase: Halhy_4554.
* 1,2-Diacyl-sn-glycerol <=> Phosphatidate. ATP + 1,2-Diacyl-sn-glycerol <=> ADP + Phosphatidate (R02240, EC 2.7.1.107). Catalysed by diacylglycerol kinase (ATP): Halhy_1275.
* ADP <=> ATP. ATP + NDP <=> ADP + Nucleoside triphosphate (R00331, EC 2.7.4.6). Catalysed by nucleoside-diphosphate kinase: Halhy_0350.
* L-Ornithine <=> L-Glutamate 5-semialdehyde. L-Ornithine + 2-Oxoglutarate <=> L-Glutamate 5-semialdehyde + L-Glutamate (R00667, EC 2.6.1.13). Catalysed by ornithine--oxo-acid transaminase: Halhy_2848.
* L-Glutamate 5-semialdehyde <=> L-Glutamyl 5-phosphate. L-Glutamate 5-semialdehyde + Orthophosphate + NADP+ <=> L-Glutamyl 5-phosphate + NADPH + H+ (R03313, EC 1.2.1.41). Catalysed by glutamate-5-semialdehyde dehydrogenase: Halhy_1886.
* N-Acetyl-L-glutamate 5-semialdehyde <=> N-Acetyl-L-glutamate 5-phosphate. N-Acetyl-L-glutamate 5-semialdehyde + Orthophosphate + NADP+ <=> N-Acetyl-L-glutamate 5-phosphate + NADPH + H+ (R03443, EC 1.2.1.38). Catalysed by N-acetyl-gamma-glutamyl-phosphate reductase: Halhy_4192.
* sn-Glycerol 3-phosphate <=> Glycerone phosphate. sn-Glycerol 3-phosphate + NAD+ <=> Glycerone phosphate + NADH + H+ (R00842, EC 1.1.1.94). Catalysed by glycerol-3-phosphate dehydrogenase (NAD(P)+): Halhy_0933.

This pathway is Biosynthesis of secondary metabolites - Haliscomenobacter hydrossis.
KEGG pathway hhy01110
